Reactions with no subsystem in Bacillus cereus VD156
Subsystem of AGORA2 Bacillus cereus VD156, a genome-scale metabolic model of Bacillus cereus VD156, version 2.01. It holds 30 reactions and 83 genes.

1. ATP synthase (four protons for one ATP) (ATPS4), EC 3.6.3.14
   ADP [cytosol] + 4 H+ [extracellular space] + phosphate [cytosol] -> ATP [cytosol] + H2O [cytosol] + 3 H+ [cytosol]
   Genes: IK7_RS01375 and unknown gene and IK7_RS01380 and (IK7_RS01390 or WP_000847211.1) and (IK7_RS11940 or IK7_RS03985 or IK7_RS01350 or IK7_RS27435) and IK7_RS01370 and unknown genes and IK7_RS01385

2. cytochrome oxidase bd (ubiquinol-8: 2 protons) (CYTBD), EC 1.10.3.14
   2 H+ [cytosol] + 0.5 O2 [cytosol] + Ubiquinol-8 [cytosol] -> H2O [cytosol] + 2 H+ [extracellular space] + Ubiquinone-8 [cytosol]
   Genes: 1053239.3.352_19.peg or 1053239.3.353_17.peg or 1053239.3.3793_19.peg or 1053239.3.3794_17.peg or 1053239.3.741_19.peg or 1053239.3.742_17.peg

3. menaquinol oxidase (7:2 protons) (CYTB_B3), EC 1.10.3.12
   4 H+ [cytosol] + Menaquinol 7 [cytosol] + 0.5 O2 [cytosol] -> H2O [cytosol] + 4 H+ [extracellular space] + Menaquinone 7 [cytosol]
   Genes: IK7_RS25890 and IK7_RS25895 and IK7_RS25885 and IK7_RS25880

4. Cytochrome-c reductase (menaquinol 7: 3 protons) (CYOR3), EC 1.10.2.2
   2 Ferricytochrome c [cytosol] + H+ [cytosol] + Menaquinol 7 [cytosol] <-> 2 Ferrocytochrome C [cytosol] + 3 H+ [extracellular space] + Menaquinone 7 [cytosol]
   Genes: IK7_RS20870 and IK7_RS20880 and IK7_RS20875

5. cytochrome-c oxidase (2 protons) (CYO1b), EC 1.9.3.1
   2 Ferrocytochrome C + 2 H+ + 0.5 O2 -> 2 Ferricytochrome c + H2O  (cytosol)
   Genes: IK7_RS08520 or IK7_RS08535 or IK7_RS08525 or IK7_RS08530

6. cytochrome-c oxidase (H+/e- = 2) (CYOO3), EC 1.9.3.1
   2 Ferrocytochrome C [cytosol] + 6 H+ [cytosol] + 0.5 O2 [cytosol] -> 2 Ferricytochrome c [cytosol] + H2O [cytosol] + 4 H+ [extracellular space]
   Genes: IK7_RS08535 and IK7_RS08530 and IK7_RS08525 and IK7_RS08520

7. FMNH2-dependent monooxygenase (FDMO), EC 1.14.14.5
   Reduced FMN + Isethionic acid + O2 -> FMN + glycolaldehyde + H2O + H+ + Sulfite  (cytosol)
   Genes: WP_000422250.1 or IK7_RS14120 or WP_000608549.1 or IK7_RS29715

8. FMNH2-dependent monooxygenase (methanesulfonate) (FDMO2), EC 1.14.14.34, 1.14.14.5, 1.14.14.
   Reduced FMN + methanesulfonate + O2 -> formaldehyde + FMN + H2O + H+ + Sulfite  (cytosol)
   Genes: IK7_RS29715 or WP_000608549.1 or IK7_RS14120 or WP_000422250.1

9. FMNH2-dependent monooxygenase (ethanesulfonate) (FDMO3)
   ethanesulfonate + Reduced FMN + O2 -> Acetaldehyde + FMN + H2O + H+ + Sulfite  (cytosol)
   Genes: IK7_RS29715 or IK7_RS14120 or WP_000608549.1 or WP_000422250.1

10. FMNH2-dependent monooxygenase (butanesulfonate) (FDMO4), EC 1.14.14.5
   butanesulfonate + Reduced FMN + O2 -> Butanal + FMN + H2O + H+ + Sulfite  (cytosol)
   Genes: IK7_RS29715 or WP_000422250.1 or WP_000608549.1 or IK7_RS14120

11. FMN-dependent monooxygenase (hexanesulfonate) (FDMO5)
   Reduced FMN + hexanesulfonate + O2 -> FMN + H2O + H+ + hexanal + Sulfite  (cytosol)
   Genes: IK7_RS29715 or WP_000422250.1 or WP_000608549.1 or IK7_RS14120

12. FMNH2-dependent monooxygenase (sulfoacetate) (FDMO6)
   Reduced FMN + O2 + sulfoacetate -> FMN + glyoxylate + H2O + H+ + Sulfite  (cytosol)
   Genes: IK7_RS29715 or IK7_RS14120 or WP_000608549.1 or WP_000422250.1

13. Fe2 NAD oxidoreductase (FE2DH)
   2 Fe2+ + H+ + NAD+ <-> 2 Fe3+ + NADH  (cytosol)
   Genes: IK7_RS02550 or IK7_RS18505

14. bio1
   0.0079397 10-Formyltetrahydrofolate + 0.0079397 2-Demethylmenaquinone 8 + 0.0079397 5-Methyltetrahydrofolate + 0.0079397 acyl carrier protein + 0.0018061 Peptidoglycan polymer (n subunits) + 0.0079397 Adenosylcobalamin + 0.0018061 Anteisoheptadecanoyllipoteichoic acid (n=24), linked, unsubstituted + 0.0018061 Anteisoheptadecanoyllipoteichoic acid (n=24), linked, N-acetyl-D-glucosamine + 0.0018061 Anteisoheptadecanoyllipoteichoic acid (n=24), linked, D-alanine substituted + 0.0018061 Anteisoheptadecanoyllipoteichoic acid (n=24), linked, glucose substituted + 0.26756 L-alanine + 0.0079397 S-Adenosyl-L-methionine + 0.1934 L-arginine + 0.14833 L-asparagine + 0.14833 L-aspartate + 41.2914 ATP + 0.0079397 calcium(2+) + 0.0079397 Chloride + 0.0085871 cardiolipin (tetraoctadecanoyl, n-C18:0) + 0.0085871 cardiolipin (14-methyl-hexadecanoyl, anteiso-C17) + 0.0085871 cardiolipin (15-methyl-hexadecanoyl, iso-C17) + 0.0079397 CoA + 0.0079397 Co2+ + 0.026124 CTP + 0.0079397 Cu2+ + 0.056954 L-cysteine + 0.017309 dATP + 0.0095683 dCTP + 0.0095683 dGTP + DNA replication + 0.017309 dTTP + 0.0079397 FAD + 0.0079397 Fe2+ + 0.0079397 Fe3+ + 0.261 L-glutamine + 0.261 L-glutamate + 0.40933 Glycine + 0.0018061 glycerol teichoic acid (n=45), linked, unsubstituted + 0.0018061 glycerol teichoic acid (n=45), linked, D-ala substituted + 0.0018061 glycerol teichoic acid (n=45), linked, glucose substituted + 0.0079397 Reduced glutathione + 0.042403 GTP + 41.257 H+ + 0.081948 L-histidine + 0.0018061 Isoheptadecanoyllipoteichoic acid (n=24), linked, unsubstituted + 0.0018061 Isoheptadecanoyllipoteichoic acid (n=24), linked, N-acetyl-D-glucosamine + 0.0018061 Isoheptadecanoyllipoteichoic acid (n=24), linked, D-alanine substituted + 0.0018061 Isoheptadecanoyllipoteichoic acid (n=24), linked, glucose substituted + 0.27043 L-isoleucine + 0.0079397 potassium + 0.34746 L-leucine + 0.3237 L-lysine + 0.1135 L-methionine + 0.0079397 magnesium + 0.0079397 Mn2+ + 0.0079397 Menaquinone 8 + 0.0079397 NAD+ + 0.0079397 NADP+ + 0.0085871 phosphatidylethanolamine (dioctadecanoyl, n-C18:0) + 0.0085871 Phosphatidylethanolamine (14-methyl-hexadecanoyl, anteiso-C17) + 0.0085871 Phosphatidylethanolamine (15-methyl-hexadecanoyl, iso-C17) + 0.0085871 Phosphatidylglycerol (dioctadecanoyl, n-C18:0) + 0.0085871 Phosphatidylglycerol (14-methyl-hexadecanoyl, anteiso-C17) + 0.0085871 Phosphatidylglycerol (15-methyl-hexadecanoyl, iso-C17) + 0.17619 L-phenylalanine + 0.0079397 Protoheme + 0.16103 L-proline + Protein biosynthesis + 0.0079397 Putrescine + 0.0079397 Pyridoxal 5-phosphate + 0.0079397 Ubiquinone-8 + 0.0079397 Riboflavin + RNA transcription + 0.21675 L-serine + 0.0079397 Siroheme + 0.0079397 sulfate + 0.0079397 Spermidine + 0.0018061 Stearoyllipoteichoic acid (n=24), linked, unsubstituted + 0.0018061 Stearoyllipoteichoic acid (n=24), linked, N-acetyl-D-glucosamine + 0.0018061 Stearoyllipoteichoic acid (n=24), linked, D-alanine substituted + 0.0018061 Stearoyllipoteichoic acid (n=24), linked, glucose substituted + 0.0018061 minor teichoic acid (acetylgalactosamine glucose phosphate, n=30) + 0.001806 teichuronic acid (GlcA + GalNac, 45 repeating unit) + 0.0079397 5,6,7,8-Tetrahydrofolate + 0.0079397 Thiamine diphosphate + 0.18684 L-threonine + 0.054496 L-tryptophan + 0.11104 L-tyrosine + 0.0018061 Undecaprenyl diphosphate + 0.001806 UDP-D-glucuronate + 0.028225 UTP + 0.30772 L-valine + 0.0079397 Zinc -> 0.0072242 Peptidoglycan polymer (n-1 subunits) + 41.257 ADP + 0.0079397 apoprotein + Produced biomass + 0.0079397 Cobinamide + 0.0079397 5,6-Dimethylbenzimidazole + 45.354 H2O + 41.2491 phosphate + 0.1849 Diphosphate  (cytosol)

15. flavin reductase (NAD) (FLVRx), EC 1.5.1.36, 1.5.1.41
   H+ + NADH + Riboflavin -> NAD+ + Reduced riboflavin  (cytosol)
   Genes: IK7_RS07280

16. frdo (FRDO), EC 1.18.1.2
   Reduced ferredoxin + NADP+ -> Oxidized ferredoxin + H+ + NADPH  (cytosol)
   Genes: WP_000829786.1 or WP_001078297.1

17. hydrogenase (ubiquinone-8: 2 protons) (HYD1), EC 1.12.99.6
   Hydrogen [cytosol] + 2 H+ [cytosol] + Ubiquinone-8 [cytosol] -> 2 H+ [extracellular space] + Ubiquinol-8 [cytosol]
   Genes: unknown genes and (IK7_RS18880 or WP_001286196.1 or WP_000448869.1 or WP_000381974.1 or IK7_RS03825 or IK7_RS01805) and unknown gene

18. NADH dehydrogenase (ubiquinone-8 ) (NADH5), EC 1.6.5.3
   H+ + NADH + Ubiquinone-8 -> NAD+ + Ubiquinol-8  (cytosol)
   Genes: (IK7_RS02460 or WP_000215912.1 or IK7_RS03150 or WP_001110237.1 or WP_000856598.1 or WP_000233215.1 or IK7_RS22200 or IK7_RS03090 or WP_001048486.1 or WP_000682076.1 or WP_000950439.1 or WP_000043202.1) or IK7_RS13020

19. NADH dehydrogenase (ubiquinone-8 & 3.5 protons) (NADH6), EC 1.6.5.3
   4.5 H+ [cytosol] + NADH [cytosol] + Ubiquinone-8 [cytosol] -> 3.5 H+ [extracellular space] + NAD+ [cytosol] + Ubiquinol-8 [cytosol]
   Genes: (WP_001175551.1 or IK7_RS18440) or (IK7_RS01435 and IK7_RS01415 and unknown gene and IK7_RS01425 and IK7_RS01430 and IK7_RS01450 and unknown gene and IK7_RS01460 and IK7_RS01440 and IK7_RS01420 and IK7_RS01410 and IK7_RS01445 and unknown gene and IK7_RS01455)

20. NADH dehydrogenase (demethylmenaquinone-8 & 2.8 protons) (NADH8), EC 1.6.5.3
   2-Demethylmenaquinone 8 [cytosol] + 3.8 H+ [cytosol] + NADH [cytosol] -> 2-Demethylmenaquinol 8 [cytosol] + 2.8 H+ [extracellular space] + NAD+ [cytosol]
   Genes: IK7_RS18440 or WP_001175551.1

21. NADH dehydrogenase (demethylmenaquinone-8 & 0 protons) (NADH9), EC 1.6.5.3
   2-Demethylmenaquinone 8 + H+ + NADH -> 2-Demethylmenaquinol 8 + NAD+  (cytosol)
   Genes: (WP_001048486.1 or IK7_RS03090 or WP_000233215.1 or IK7_RS22200 or WP_000856598.1 or WP_001110237.1 or IK7_RS03150 or WP_000215912.1 or IK7_RS02460 or WP_000950439.1 or WP_000043202.1 or WP_000682076.1) or IK7_RS13020

22. Nitrate reductase (Ubiquinol-8) (NO3R1), EC 1.7.99.4
   2 H+ [cytosol] + Nitrate [cytosol] + Ubiquinol-8 [cytosol] -> H2O [cytosol] + 2 H+ [extracellular space] + Nitrite [cytosol] + Ubiquinone-8 [cytosol]
   Genes: 1053239.3.3604_3.peg or 1053239.3.3605_4.peg or 1053239.3.3606_2.peg or 1053239.3.3607_1.peg

23. nitrite Reductase (NADH) (NTRIR2x), EC 1.7.1.15
   5 H+ + 3 NADH + Nitrite -> 2 H2O + 3 NAD+ + Ammonium  (cytosol)
   Genes: 1053239.3.2972_52.peg or 1053239.3.2973_49.peg or 1053239.3.3590_49.peg or 1053239.3.3591_52.peg or 1053239.3.6216_52.peg or 1053239.3.6217_49.peg

24. Nitrite reductase (NADP) (NTRIR2y), EC 1.7.1.4
   5 H+ + 3 NADPH + Nitrite -> 2 H2O + 3 NADP+ + Ammonium  (cytosol)
   Genes: 1053239.3.2972_52.peg or 1053239.3.2973_49.peg or 1053239.3.3590_49.peg or 1053239.3.3591_52.peg or 1053239.3.6216_52.peg or 1053239.3.6217_49.peg

25. sn-glycerol 3-phosphate:quinone oxidoreductase (SNG3PQOR)
   Glycerol 3-phosphate + Chinone <-> Dihydroxyacetone phosphate + Hydroquinone  (cytosol)
   Genes: WP_000672831.1

26. Cytochrome oxidase, proton pump (Menaquinol) (CYOmq), EC 1.10.3.12
   4 H+ [cytosol] + Menaquinol 8 [cytosol] + 0.5 O2 [cytosol] -> H2O [cytosol] + 4 H+ [extracellular space] + Menaquinone 8 [cytosol]
   Genes: 1053239.3.1671_5.peg or 1053239.3.1672_6.peg or 1053239.3.1673_7.peg or 1053239.3.1674_8.peg

27. NADH dehydrogenase (menaquinone-8 & 0 protons) (NADH10), EC 1.6.5.3
   H+ + Menaquinone 8 + NADH -> Menaquinol 8 + NAD+  (cytosol)
   Genes: (WP_000043202.1 or WP_000950439.1 or WP_000682076.1 or WP_000856598.1 or WP_000233215.1 or IK7_RS03090 or IK7_RS22200 or WP_001048486.1 or IK7_RS02460 or WP_000215912.1 or WP_001110237.1 or IK7_RS03150) or IK7_RS13020

28. cytochrome oxidase bd (menaquinol-8: 2 protons) (CYTBD2), EC 1.10.3.12
   2 H+ [cytosol] + Menaquinol 8 [cytosol] + 0.5 O2 [cytosol] -> H2O [cytosol] + 2 H+ [extracellular space] + Menaquinone 8 [cytosol]
   Genes: 1053239.3.352_19.peg or 1053239.3.353_17.peg or 1053239.3.3793_19.peg or 1053239.3.3794_17.peg or 1053239.3.741_19.peg or 1053239.3.742_17.peg

29. NADH dehydrogenase (menaquinone-8 & 2 protons) (NADH7), EC 1.6.5.3
   3 H+ [cytosol] + Menaquinone 8 [cytosol] + NADH [cytosol] -> 2 H+ [extracellular space] + Menaquinol 8 [cytosol] + NAD+ [cytosol]
   Genes: IK7_RS18440 or WP_001175551.1

30. Nitrate reductase (Menaquinol-8) (NO3R2), EC 1.7.99.4
   2 H+ [cytosol] + Menaquinol 8 [cytosol] + Nitrate [cytosol] -> H2O [cytosol] + 2 H+ [extracellular space] + Menaquinone 8 [cytosol] + Nitrite [cytosol]
   Genes: 1053239.3.3604_3.peg or 1053239.3.3605_4.peg or 1053239.3.3606_2.peg or 1053239.3.3607_1.peg

Genes: IK7_RS01375, IK7_RS01380, IK7_RS01390, WP_000847211.1, IK7_RS11940, IK7_RS03985, IK7_RS01350, IK7_RS27435, IK7_RS01370, IK7_RS01385, IK7_RS08520, IK7_RS08535, IK7_RS08525, IK7_RS08530, IK7_RS20870, IK7_RS20880, IK7_RS20875, 1053239.3.1671_5.peg, 1053239.3.1672_6.peg, 1053239.3.1673_7.peg, 1053239.3.1674_8.peg, 1053239.3.352_19.peg, 1053239.3.353_17.peg, 1053239.3.3793_19.peg, 1053239.3.3794_17.peg, 1053239.3.741_19.peg, 1053239.3.742_17.peg, IK7_RS25890, IK7_RS25895, IK7_RS25885, IK7_RS25880, WP_000422250.1, IK7_RS14120, WP_000608549.1, IK7_RS29715, IK7_RS02550, IK7_RS18505, IK7_RS07280, WP_000829786.1, WP_001078297.1, IK7_RS18880, WP_001286196.1, WP_000448869.1, WP_000381974.1, IK7_RS03825, IK7_RS01805, WP_000043202.1, WP_000950439.1, WP_000682076.1, WP_000856598.1, WP_000233215.1, IK7_RS03090, IK7_RS22200, WP_001048486.1, IK7_RS02460, WP_000215912.1, WP_001110237.1, IK7_RS03150, IK7_RS13020, WP_001175551.1, IK7_RS18440, IK7_RS01435, IK7_RS01415, IK7_RS01425, IK7_RS01430, IK7_RS01450, IK7_RS01460, IK7_RS01440, IK7_RS01420, IK7_RS01410, IK7_RS01445, IK7_RS01455, 1053239.3.3604_3.peg, 1053239.3.3605_4.peg, 1053239.3.3606_2.peg, 1053239.3.3607_1.peg, 1053239.3.2972_52.peg, 1053239.3.2973_49.peg, 1053239.3.3590_49.peg, 1053239.3.3591_52.peg, 1053239.3.6216_52.peg, 1053239.3.6217_49.peg, WP_000672831.1